Path2Models BMID000000141816: Ubiquinone and other terpenoid-quinone biosynthesis
Organism: Streptococcus suis (strain P1/7)
4 reactions and 3 genes.
The model assigns no subsystems; reactions are grouped by the KEGG pathway of their KEGG reaction, so a group may be only a fragment of its pathway. Arrows are two-way because the pipeline did not curate directions.

1. NADH:menaquinone oxidoreductase, EC 1.6.5.2
   H(+) + NADH(2-) + Menaquinone <=> NAD(+) + Menaquinol  (intracellular)
   Genes: SSU1434

2. NADH:phylloquinone oxidoreductase, EC 1.6.5.2
   H(+) + NADH(2-) + Phylloquinone <=> phyllohydroquinone + NAD(+)  (intracellular)
   Genes: SSU1434

3. L-tyrosine:2-oxoglutarate aminotransferase, EC 2.6.1.1, 2.6.1.5, 2.6.1.57, 2.6.1.9
   2-oxoglutarate + L-tyrosine zwitterion <=> 3-(4-hydroxyphenyl)pyruvate + L-glutamate  (intracellular)
   Genes: SSU0765

4. all-trans-octaprenyl-diphosphate:4-hydroxybenzoate 3-octaprenyltransferase, EC 2.5.1.-, 2.5.1.39
   4-hydroxybenzoate + all-trans-Octaprenyl diphosphate <=> diphosphate(3-) + 4-hydroxy-3-octaprenylbenzoate  (intracellular)
   Genes: MetaCyc_GJDS_1607_MONOMER